Reactions with no subsystem in Chlamydomonas reinhardtii (part 21 of 31)
Subsystem of model_merged_ori (HerbertYao/algal-pcFBA), a genome-scale metabolic model of Chlamydomonas reinhardtii. It holds 10541 reactions and 434 genes.

- protein_Cre09.g400516 → cplx_x(1099). cplxForm_x(1099), no gene assigned.
- 1.55934 cplx_x(1099) → enzyme_SPHINGSAT. enzymeForm_SPHINGSAT_cplx_x(1099), no gene assigned.
- 1.55934 cplx_x(1099) → enzyme_SPHINGSAT_rev. enzymeForm_SPHINGSAT_rev_cplx_x(1099), no gene assigned.
- 1.55934 cplx_x(1099) → enzyme_SPHGNAT. enzymeForm_SPHGNAT_cplx_x(1099), no gene assigned.
- 1.55934 cplx_x(1099) → enzyme_SPHGNAT_rev. enzymeForm_SPHGNAT_rev_cplx_x(1099), no gene assigned.
- protein_Cre05.g236500 → cplx_x(1105). cplxForm_x(1105), no gene assigned.
- 0.707885 cplx_x(1105) → enzyme_DHCERAH. enzymeForm_DHCERAH_cplx_x(1105), no gene assigned.
- 0.707885 cplx_x(1105) → enzyme_DHCERAH_rev. enzymeForm_DHCERAH_rev_cplx_x(1105), no gene assigned.
- 0.707885 cplx_x(1105) → enzyme_CERAH. enzymeForm_CERAH_cplx_x(1105), no gene assigned.
- 0.707885 cplx_x(1105) → enzyme_CERAH_rev. enzymeForm_CERAH_rev_cplx_x(1105), no gene assigned.
- 0.707885 cplx_x(1105) → enzyme_PHYCERAH. enzymeForm_PHYCERAH_cplx_x(1105), no gene assigned.
- 0.707885 cplx_x(1105) → enzyme_PHYCERAH_rev. enzymeForm_PHYCERAH_rev_cplx_x(1105), no gene assigned.
- protein_Cre06.g278143 → cplx_x(1106). cplxForm_x(1106), no gene assigned.
- 1.59347 cplx_x(1106) → enzyme_UGE. enzymeForm_UGE_cplx_x(1106), no gene assigned.
- 1.59347 cplx_x(1106) → enzyme_UGE_rev. enzymeForm_UGE_rev_cplx_x(1106), no gene assigned.
- protein_Cre03.g195600 → cplx_x(1107). cplxForm_x(1107), no gene assigned.
- 1.03061 cplx_x(1107) → enzyme_AATHA. enzymeForm_AATHA_cplx_x(1107), no gene assigned.
- 1.03061 cplx_x(1107) → enzyme_AATHA_rev. enzymeForm_AATHA_rev_cplx_x(1107), no gene assigned.
- 1.03061 cplx_x(1107) → enzyme_AATHB. enzymeForm_AATHB_cplx_x(1107), no gene assigned.
- 1.03061 cplx_x(1107) → enzyme_AATHB_rev. enzymeForm_AATHB_rev_cplx_x(1107), no gene assigned.
- protein_Cre13.g561850 → cplx_x(1108). cplxForm_x(1108), no gene assigned.
- 1.50444 cplx_x(1108) → enzyme_ABFPT. enzymeForm_ABFPT_cplx_x(1108), no gene assigned.
- 1.50444 cplx_x(1108) → enzyme_ABFPT_rev. enzymeForm_ABFPT_rev_cplx_x(1108), no gene assigned.
- protein_Cre12.g488000 → cplx_x(319). cplxForm_x(319), no gene assigned.
- 1.03348 cplx_x(319) → enzyme_BFFS. enzymeForm_BFFS_cplx_x(319), no gene assigned.
- 1.03348 cplx_x(319) → enzyme_BFFS_rev. enzymeForm_BFFS_rev_cplx_x(319), no gene assigned.
- 1.03348 cplx_x(319) → enzyme_SAGH. enzymeForm_SAGH_cplx_x(319), no gene assigned.
- 1.03348 cplx_x(319) → enzyme_SAGH_rev. enzymeForm_SAGH_rev_cplx_x(319), no gene assigned.
- protein_Cre12.g488050 → cplx_x(320). cplxForm_x(320), no gene assigned.
- 0.708604 cplx_x(320) → enzyme_BFFS. enzymeForm_BFFS_cplx_x(320), no gene assigned.
- 0.708604 cplx_x(320) → enzyme_BFFS_rev. enzymeForm_BFFS_rev_cplx_x(320), no gene assigned.
- 0.708604 cplx_x(320) → enzyme_SAGH. enzymeForm_SAGH_cplx_x(320), no gene assigned.
- 0.708604 cplx_x(320) → enzyme_SAGH_rev. enzymeForm_SAGH_rev_cplx_x(320), no gene assigned.
- protein_Cre12.g507051 → cplx_x(321). cplxForm_x(321), no gene assigned.
- 0.566821 cplx_x(321) → enzyme_BFFS. enzymeForm_BFFS_cplx_x(321), no gene assigned.
- 0.566821 cplx_x(321) → enzyme_BFFS_rev. enzymeForm_BFFS_rev_cplx_x(321), no gene assigned.
- 0.566821 cplx_x(321) → enzyme_SAGH. enzymeForm_SAGH_cplx_x(321), no gene assigned.
- 0.566821 cplx_x(321) → enzyme_SAGH_rev. enzymeForm_SAGH_rev_cplx_x(321), no gene assigned.
- protein_Cre03.g194700 → cplx_x(322). cplxForm_x(322), no gene assigned.
- 0.620661 cplx_x(322) → enzyme_SAGH. enzymeForm_SAGH_cplx_x(322), no gene assigned.
- 0.620661 cplx_x(322) → enzyme_SAGH_rev. enzymeForm_SAGH_rev_cplx_x(322), no gene assigned.
- protein_Cre06.g283400 → cplx_x(1109). cplxForm_x(1109), no gene assigned.
- 1.00128 cplx_x(1109) → enzyme_SPP. enzymeForm_SPP_cplx_x(1109), no gene assigned.
- 1.00128 cplx_x(1109) → enzyme_SPP_rev. enzymeForm_SPP_rev_cplx_x(1109), no gene assigned.
- protein_Cre36.g759647 → cplx_x(1111). cplxForm_x(1111), no gene assigned.
- 1.42132 cplx_x(1111) → enzyme_SPP. enzymeForm_SPP_cplx_x(1111), no gene assigned.
- 1.42132 cplx_x(1111) → enzyme_SPP_rev. enzymeForm_SPP_rev_cplx_x(1111), no gene assigned.
- protein_Cre07.g348200 → cplx_x(1110). cplxForm_x(1110), no gene assigned.
- 0.976734 cplx_x(1110) → enzyme_SPP. enzymeForm_SPP_cplx_x(1110), no gene assigned.
- 0.976734 cplx_x(1110) → enzyme_SPP_rev. enzymeForm_SPP_rev_cplx_x(1110), no gene assigned.
- protein_Cre12.g497750 → cplx_x(1113). cplxForm_x(1113), no gene assigned.
- 1.48407 cplx_x(1113) → enzyme_THP. enzymeForm_THP_cplx_x(1113), no gene assigned.
- 1.48407 cplx_x(1113) → enzyme_THP_rev. enzymeForm_THP_rev_cplx_x(1113), no gene assigned.
- protein_Cre06.g278221 → cplx_x(1112). cplxForm_x(1112), no gene assigned.
- 0.77945 cplx_x(1112) → enzyme_THP. enzymeForm_THP_cplx_x(1112), no gene assigned.
- 0.77945 cplx_x(1112) → enzyme_THP_rev. enzymeForm_THP_rev_cplx_x(1112), no gene assigned.
- 0.77945 cplx_x(1112) → enzyme_UG6PGT. enzymeForm_UG6PGT_cplx_x(1112), no gene assigned.
- 0.77945 cplx_x(1112) → enzyme_UG6PGT_rev. enzymeForm_UG6PGT_rev_cplx_x(1112), no gene assigned.
- 0.77945 cplx_x(1112) → enzyme_UG6PGTn. enzymeForm_UG6PGTn_cplx_x(1112), no gene assigned.
- 0.77945 cplx_x(1112) → enzyme_UG6PGTn_rev. enzymeForm_UG6PGTn_rev_cplx_x(1112), no gene assigned.
- protein_Cre16.g662350 → cplx_x(1114). cplxForm_x(1114), no gene assigned.
- 0.354576 cplx_x(1114) → enzyme_THP. enzymeForm_THP_cplx_x(1114), no gene assigned.
- 0.354576 cplx_x(1114) → enzyme_THP_rev. enzymeForm_THP_rev_cplx_x(1114), no gene assigned.
- 0.354576 cplx_x(1114) → enzyme_UG6PGT. enzymeForm_UG6PGT_cplx_x(1114), no gene assigned.
- 0.354576 cplx_x(1114) → enzyme_UG6PGT_rev. enzymeForm_UG6PGT_rev_cplx_x(1114), no gene assigned.
- 0.354576 cplx_x(1114) → enzyme_UG6PGTn. enzymeForm_UG6PGTn_cplx_x(1114), no gene assigned.
- 0.354576 cplx_x(1114) → enzyme_UG6PGTn_rev. enzymeForm_UG6PGTn_rev_cplx_x(1114), no gene assigned.
- protein_Cre12.g524000 → cplx_x(1115). cplxForm_x(1115), no gene assigned.
- 0.421636 cplx_x(1115) → enzyme_UFAGT. enzymeForm_UFAGT_cplx_x(1115), no gene assigned.
- 0.421636 cplx_x(1115) → enzyme_UFAGT_rev. enzymeForm_UFAGT_rev_cplx_x(1115), no gene assigned.
- protein_Cre16.g686200 → cplx_x(1116). cplxForm_x(1116), no gene assigned.
- 0.524578 cplx_x(1116) → enzyme_UG6PGT. enzymeForm_UG6PGT_cplx_x(1116), no gene assigned.
- 0.524578 cplx_x(1116) → enzyme_UG6PGT_rev. enzymeForm_UG6PGT_rev_cplx_x(1116), no gene assigned.
- 0.524578 cplx_x(1116) → enzyme_UG6PGTn. enzymeForm_UG6PGTn_cplx_x(1116), no gene assigned.
- 0.524578 cplx_x(1116) → enzyme_UG6PGTn_rev. enzymeForm_UG6PGTn_rev_cplx_x(1116), no gene assigned.
- protein_Cre03.g169400 → cplx_x(1117). cplxForm_x(1117), no gene assigned.
- 1.64354 cplx_x(1117) → enzyme_UGDC. enzymeForm_UGDC_cplx_x(1117), no gene assigned.
- 1.64354 cplx_x(1117) → enzyme_UGDC_rev. enzymeForm_UGDC_rev_cplx_x(1117), no gene assigned.
- protein_Cre07.g357200 → cplx_x(1119). cplxForm_x(1119), no gene assigned.
- 1.26025 cplx_x(1119) → enzyme_UGDH. enzymeForm_UGDH_cplx_x(1119), no gene assigned.
- 1.26025 cplx_x(1119) → enzyme_UGDH_rev. enzymeForm_UGDH_rev_cplx_x(1119), no gene assigned.
- protein_Cre12.g532450 → cplx_x(1120). cplxForm_x(1120), no gene assigned.
- 1.09614 cplx_x(1120) → enzyme_UGDH. enzymeForm_UGDH_cplx_x(1120), no gene assigned.
- 1.09614 cplx_x(1120) → enzyme_UGDH_rev. enzymeForm_UGDH_rev_cplx_x(1120), no gene assigned.
- protein_Cre06.g278185 → cplx_x(1118). cplxForm_x(1118), no gene assigned.
- 1.2561 cplx_x(1118) → enzyme_UGDH. enzymeForm_UGDH_cplx_x(1118), no gene assigned.
- 1.2561 cplx_x(1118) → enzyme_UGDH_rev. enzymeForm_UGDH_rev_cplx_x(1118), no gene assigned.
- protein_Cre04.g229700 → cplx_x(1121). cplxForm_x(1121), no gene assigned.
- 1.31039 cplx_x(1121) → enzyme_UG1PUT. enzymeForm_UG1PUT_cplx_x(1121), no gene assigned.
- 1.31039 cplx_x(1121) → enzyme_UG1PUT_rev. enzymeForm_UG1PUT_rev_cplx_x(1121), no gene assigned.
- protein_Cre09.g401960 → cplx_x(1147). cplxForm_x(1147), no gene assigned.
- 1.69989 cplx_x(1147) → enzyme_PAPSPHENST. enzymeForm_PAPSPHENST_cplx_x(1147), no gene assigned.
- 1.69989 cplx_x(1147) → enzyme_PAPSPHENST_rev. enzymeForm_PAPSPHENST_rev_cplx_x(1147), no gene assigned.
- protein_Cre16.g671400 → cplx_x(1166). cplxForm_x(1166), no gene assigned.
- 0.989442 cplx_x(1166) → enzyme_ARSO4SH. enzymeForm_ARSO4SH_cplx_x(1166), no gene assigned.
- 0.989442 cplx_x(1166) → enzyme_ARSO4SH_rev. enzymeForm_ARSO4SH_rev_cplx_x(1166), no gene assigned.
- protein_Cre16.g671350 → cplx_x(1165). cplxForm_x(1165), no gene assigned.
- 0.989042 cplx_x(1165) → enzyme_ARSO4SH. enzymeForm_ARSO4SH_cplx_x(1165), no gene assigned.
- 0.989042 cplx_x(1165) → enzyme_ARSO4SH_rev. enzymeForm_ARSO4SH_rev_cplx_x(1165), no gene assigned.
- protein_Cre10.g430200 → cplx_x(1162). cplxForm_x(1162), no gene assigned.
- 0.958231 cplx_x(1162) → enzyme_ARSO4SH. enzymeForm_ARSO4SH_cplx_x(1162), no gene assigned.
- 0.958231 cplx_x(1162) → enzyme_ARSO4SH_rev. enzymeForm_ARSO4SH_rev_cplx_x(1162), no gene assigned.
- protein_Cre01.g012100 → cplx_x(1149). cplxForm_x(1149), no gene assigned.
- 0.907572 cplx_x(1149) → enzyme_ARSO4SH. enzymeForm_ARSO4SH_cplx_x(1149), no gene assigned.
- 0.907572 cplx_x(1149) → enzyme_ARSO4SH_rev. enzymeForm_ARSO4SH_rev_cplx_x(1149), no gene assigned.
- protein_Cre10.g431800 → cplx_x(1163). cplxForm_x(1163), no gene assigned.
- 1.01422 cplx_x(1163) → enzyme_ARSO4SH. enzymeForm_ARSO4SH_cplx_x(1163), no gene assigned.
- 1.01422 cplx_x(1163) → enzyme_ARSO4SH_rev. enzymeForm_ARSO4SH_rev_cplx_x(1163), no gene assigned.
- protein_Cre01.g012126 → cplx_x(1150). cplxForm_x(1150), no gene assigned.
- 1.11772 cplx_x(1150) → enzyme_ARSO4SH. enzymeForm_ARSO4SH_cplx_x(1150), no gene assigned.
- 1.11772 cplx_x(1150) → enzyme_ARSO4SH_rev. enzymeForm_ARSO4SH_rev_cplx_x(1150), no gene assigned.
- protein_Cre04.g226050 → cplx_x(1154). cplxForm_x(1154), no gene assigned.
- 0.912528 cplx_x(1154) → enzyme_ARSO4SH. enzymeForm_ARSO4SH_cplx_x(1154), no gene assigned.
- 0.912528 cplx_x(1154) → enzyme_ARSO4SH_rev. enzymeForm_ARSO4SH_rev_cplx_x(1154), no gene assigned.
- protein_Cre04.g226550 → cplx_x(1155). cplxForm_x(1155), no gene assigned.
- 0.914536 cplx_x(1155) → enzyme_ARSO4SH. enzymeForm_ARSO4SH_cplx_x(1155), no gene assigned.
- 0.914536 cplx_x(1155) → enzyme_ARSO4SH_rev. enzymeForm_ARSO4SH_rev_cplx_x(1155), no gene assigned.
- protein_Cre04.g226600 → cplx_x(1156). cplxForm_x(1156), no gene assigned.
- 0.942915 cplx_x(1156) → enzyme_ARSO4SH. enzymeForm_ARSO4SH_cplx_x(1156), no gene assigned.
- 0.942915 cplx_x(1156) → enzyme_ARSO4SH_rev. enzymeForm_ARSO4SH_rev_cplx_x(1156), no gene assigned.
- protein_Cre05.g239750 → cplx_x(1157). cplxForm_x(1157), no gene assigned.
- 0.96144 cplx_x(1157) → enzyme_ARSO4SH. enzymeForm_ARSO4SH_cplx_x(1157), no gene assigned.
- 0.96144 cplx_x(1157) → enzyme_ARSO4SH_rev. enzymeForm_ARSO4SH_rev_cplx_x(1157), no gene assigned.
- protein_Cre05.g239900 → cplx_x(1159). cplxForm_x(1159), no gene assigned.
- 0.930145 cplx_x(1159) → enzyme_ARSO4SH. enzymeForm_ARSO4SH_cplx_x(1159), no gene assigned.
- 0.930145 cplx_x(1159) → enzyme_ARSO4SH_rev. enzymeForm_ARSO4SH_rev_cplx_x(1159), no gene assigned.
- protein_Cre06.g293800 → cplx_x(1160). cplxForm_x(1160), no gene assigned.
- 0.946975 cplx_x(1160) → enzyme_ARSO4SH. enzymeForm_ARSO4SH_cplx_x(1160), no gene assigned.
- 0.946975 cplx_x(1160) → enzyme_ARSO4SH_rev. enzymeForm_ARSO4SH_rev_cplx_x(1160), no gene assigned.
- protein_Cre07.g328500 → cplx_x(1161). cplxForm_x(1161), no gene assigned.
- 0.940029 cplx_x(1161) → enzyme_ARSO4SH. enzymeForm_ARSO4SH_cplx_x(1161), no gene assigned.
- 0.940029 cplx_x(1161) → enzyme_ARSO4SH_rev. enzymeForm_ARSO4SH_rev_cplx_x(1161), no gene assigned.
- protein_Cre05.g239800 → cplx_x(1158). cplxForm_x(1158), no gene assigned.
- 0.788555 cplx_x(1158) → enzyme_ARSO4SH. enzymeForm_ARSO4SH_cplx_x(1158), no gene assigned.
- 0.788555 cplx_x(1158) → enzyme_ARSO4SH_rev. enzymeForm_ARSO4SH_rev_cplx_x(1158), no gene assigned.
- protein_Cre01.g011901 → cplx_x(1148). cplxForm_x(1148), no gene assigned.
- 0.567276 cplx_x(1148) → enzyme_ARSO4SH. enzymeForm_ARSO4SH_cplx_x(1148), no gene assigned.
- 0.567276 cplx_x(1148) → enzyme_ARSO4SH_rev. enzymeForm_ARSO4SH_rev_cplx_x(1148), no gene assigned.
- protein_Cre02.g085850 → cplx_x(1151). cplxForm_x(1151), no gene assigned.
- 0.718854 cplx_x(1151) → enzyme_ARSO4SH. enzymeForm_ARSO4SH_cplx_x(1151), no gene assigned.
- 0.718854 cplx_x(1151) → enzyme_ARSO4SH_rev. enzymeForm_ARSO4SH_rev_cplx_x(1151), no gene assigned.
- protein_Cre02.g086000 → cplx_x(1152). cplxForm_x(1152), no gene assigned.
- 0.726298 cplx_x(1152) → enzyme_ARSO4SH. enzymeForm_ARSO4SH_cplx_x(1152), no gene assigned.
- 0.726298 cplx_x(1152) → enzyme_ARSO4SH_rev. enzymeForm_ARSO4SH_rev_cplx_x(1152), no gene assigned.
- protein_Cre10.g432600 → cplx_x(1164). cplxForm_x(1164), no gene assigned.
- 0.459451 cplx_x(1164) → enzyme_ARSO4SH. enzymeForm_ARSO4SH_cplx_x(1164), no gene assigned.
- 0.459451 cplx_x(1164) → enzyme_ARSO4SH_rev. enzymeForm_ARSO4SH_rev_cplx_x(1164), no gene assigned.
- protein_Cre02.g090550 → cplx_x(1153). cplxForm_x(1153), no gene assigned.
- 0.670808 cplx_x(1153) → enzyme_ARSO4SH. enzymeForm_ARSO4SH_cplx_x(1153), no gene assigned.
- 0.670808 cplx_x(1153) → enzyme_ARSO4SH_rev. enzymeForm_ARSO4SH_rev_cplx_x(1153), no gene assigned.
- protein_Cre04.g217929 → cplx_x(1167). cplxForm_x(1167), no gene assigned.
- 1.08705 cplx_x(1167) → enzyme_SULO. enzymeForm_SULO_cplx_x(1167), no gene assigned.
- 1.08705 cplx_x(1167) → enzyme_SULO_rev. enzymeForm_SULO_rev_cplx_x(1167), no gene assigned.
- 1.08705 cplx_x(1167) → enzyme_SULOm. enzymeForm_SULOm_cplx_x(1167), no gene assigned.
- 1.08705 cplx_x(1167) → enzyme_SULOm_rev. enzymeForm_SULOm_rev_cplx_x(1167), no gene assigned.
- protein_Cre03.g180300 → cplx_x(1169). cplxForm_x(1169), no gene assigned.
- 0.949116 cplx_x(1169) → enzyme_SULRi. enzymeForm_SULRi_cplx_x(1169), no gene assigned.
- 0.949116 cplx_x(1169) → enzyme_SULRi_rev. enzymeForm_SULRi_rev_cplx_x(1169), no gene assigned.
- protein_Cre07.g343700 → cplx_x(1171). cplxForm_x(1171), no gene assigned.
- 1.3571 cplx_x(1171) → enzyme_AKGDHe2r. enzymeForm_AKGDHe2r_cplx_x(1171), no gene assigned.
- 1.3571 cplx_x(1171) → enzyme_AKGDHe2r_rev. enzymeForm_AKGDHe2r_rev_cplx_x(1171), no gene assigned.
- 1.3571 cplx_x(1171) → enzyme_NanoG1706_chl. enzymeForm_NanoG1706_chl_cplx_x(1171), no gene assigned.
- 1.3571 cplx_x(1171) → enzyme_NanoG1706_chl_rev. enzymeForm_NanoG1706_chl_rev_cplx_x(1171), no gene assigned.
- protein_Cre07.g343433 → cplx_x(1170). cplxForm_x(1170), no gene assigned.
- 2.22099 cplx_x(1170) → enzyme_AKGDHe2r. enzymeForm_AKGDHe2r_cplx_x(1170), no gene assigned.
- 2.22099 cplx_x(1170) → enzyme_AKGDHe2r_rev. enzymeForm_AKGDHe2r_rev_cplx_x(1170), no gene assigned.
- protein_Cre03.g193850 + protein_Cre17.g703700 → cplx_x(1173)x(1172). cplxForm_x(1173)x(1172), no gene assigned.
- 0.929277 cplx_x(1173)x(1172) → enzyme_SUCL_gdp [mitochondria]. enzymeForm_SUCL_gdp_m_cplx_x(1173)x(1172), no gene assigned.
- 0.929277 cplx_x(1173)x(1172) → enzyme_SUCL_gdp_m_rev. enzymeForm_SUCL_gdp_m_rev_cplx_x(1173)x(1172), no gene assigned.
- 0.929277 cplx_x(1173)x(1172) → enzyme_SUCLm. enzymeForm_SUCLm_cplx_x(1173)x(1172), no gene assigned.
- 0.929277 cplx_x(1173)x(1172) → enzyme_SUCLm_rev. enzymeForm_SUCLm_rev_cplx_x(1173)x(1172), no gene assigned.
- protein_Cre12.g537200 → cplx_x(1174). cplxForm_x(1174), no gene assigned.
- 0.689427 cplx_x(1174) → enzyme_AKGDHmi. enzymeForm_AKGDHmi_cplx_x(1174), no gene assigned.
- 0.689427 cplx_x(1174) → enzyme_AKGDHmi_rev. enzymeForm_AKGDHmi_rev_cplx_x(1174), no gene assigned.
- protein_Cre12.g514750 → cplx_x(1175). cplxForm_x(1175), no gene assigned.
- 1.28227 cplx_x(1175) → enzyme_CSm. enzymeForm_CSm_cplx_x(1175), no gene assigned.
- 1.28227 cplx_x(1175) → enzyme_CSm_rev. enzymeForm_CSm_rev_cplx_x(1175), no gene assigned.
- protein_Cre03.g149100 → cplx_x(1176). cplxForm_x(1176), no gene assigned.
- 1.22474 cplx_x(1176) → enzyme_CSx. enzymeForm_CSx_cplx_x(1176), no gene assigned.
- 1.22474 cplx_x(1176) → enzyme_CSx_rev. enzymeForm_CSx_rev_cplx_x(1176), no gene assigned.
- protein_Cre17.g728800 → cplx_x(1177). cplxForm_x(1177), no gene assigned.
- 1.51456 cplx_x(1177) → enzyme_ICDHm. enzymeForm_ICDHm_cplx_x(1177), no gene assigned.
- 1.51456 cplx_x(1177) → enzyme_ICDHm_rev. enzymeForm_ICDHm_rev_cplx_x(1177), no gene assigned.
- protein_Cre09.g410700 → cplx_x(172). cplxForm_x(172), no gene assigned.
- 1.41809 cplx_x(172) → enzyme_MDH_nadp [fi]. enzymeForm_MDH_nadp_fi_cplx_x(172), no gene assigned.
- 1.41809 cplx_x(172) → enzyme_MDH_nadp_fi_rev. enzymeForm_MDH_nadp_fi_rev_cplx_x(172), no gene assigned.
- protein_Cre02.g143250 → cplx_x(1178). cplxForm_x(1178), no gene assigned.
- 1.64358 cplx_x(1178) → enzyme_ICDH_nad. enzymeForm_ICDH_nad_cplx_x(1178), no gene assigned.
- 1.64358 cplx_x(1178) → enzyme_ICDH_nad_rev. enzymeForm_ICDH_nad_rev_cplx_x(1178), no gene assigned.
- protein_Cre06.g258700 → cplx_x(1179). cplxForm_x(1179), no gene assigned.
- 0.760822 cplx_x(1179) → enzyme_PCr. enzymeForm_PCr_cplx_x(1179), no gene assigned.
- 0.760822 cplx_x(1179) → enzyme_PCr_rev. enzymeForm_PCr_rev_cplx_x(1179), no gene assigned.
- protein_Cre12.g483950 → cplx_x(1180). cplxForm_x(1180), no gene assigned.
- 1.70296 cplx_x(1180) → enzyme_MDHf. enzymeForm_MDHf_cplx_x(1180), no gene assigned.
- 1.70296 cplx_x(1180) → enzyme_MDHf_rev. enzymeForm_MDHf_rev_cplx_x(1180), no gene assigned.
- protein_Cre02.g145800 → cplx_x(1182). cplxForm_x(1182), no gene assigned.
- 1.60218 cplx_x(1182) → enzyme_MDHm. enzymeForm_MDHm_cplx_x(1182), no gene assigned.
- 1.60218 cplx_x(1182) → enzyme_MDHm_rev. enzymeForm_MDHm_rev_cplx_x(1182), no gene assigned.
- protein_Cre10.g423250 → cplx_x(1183). cplxForm_x(1183), no gene assigned.
- 1.65949 cplx_x(1183) → enzyme_MDHx. enzymeForm_MDHx_cplx_x(1183), no gene assigned.
- 1.65949 cplx_x(1183) → enzyme_MDHx_rev. enzymeForm_MDHx_rev_cplx_x(1183), no gene assigned.
- protein_Cre01.g042750 → cplx_x(1184). cplxForm_x(1184), no gene assigned.
- 0.847147 cplx_x(1184) → enzyme_ACONTm. enzymeForm_ACONTm_cplx_x(1184), no gene assigned.
- 0.847147 cplx_x(1184) → enzyme_ACONTm_rev. enzymeForm_ACONTm_rev_cplx_x(1184), no gene assigned.
- protein_Cre01.g020223 → cplx_x(1185). cplxForm_x(1185), no gene assigned.
- 0.89406 cplx_x(1185) → enzyme_FUMm. enzymeForm_FUMm_cplx_x(1185), no gene assigned.
- 0.89406 cplx_x(1185) → enzyme_FUMm_rev. enzymeForm_FUMm_rev_cplx_x(1185), no gene assigned.
- protein_Cre06.g254400 → cplx_x(1186). cplxForm_x(1186), no gene assigned.
- 1.09272 cplx_x(1186) → enzyme_FUMm. enzymeForm_FUMm_cplx_x(1186), no gene assigned.
- 1.09272 cplx_x(1186) → enzyme_FUMm_rev. enzymeForm_FUMm_rev_cplx_x(1186), no gene assigned.
- protein_Cre04.g214500 → cplx_x(1187). cplxForm_x(1187), no gene assigned.
- 1.3213 cplx_x(1187) → enzyme_ICDH. enzymeForm_ICDH_cplx_x(1187), no gene assigned.
- 1.3213 cplx_x(1187) → enzyme_ICDH_rev. enzymeForm_ICDH_rev_cplx_x(1187), no gene assigned.
- 1.3213 cplx_x(1187) → enzyme_NanoG0585_chl. enzymeForm_NanoG0585_chl_cplx_x(1187), no gene assigned.
- NADP+ [chloroplast] + icit [chloroplast] + 4.2735 enzyme_NanoG0585_chl → akg [chloroplast] + NADPH [chloroplast] + CO2 [chloroplast] + 4.2735 enzyme_NanoG0585_chl_rev. NanoG0585_chl, encoded by Cre04.g214500.
- 1.3213 cplx_x(1187) → enzyme_NanoG0585_chl_rev. enzymeForm_NanoG0585_chl_rev_cplx_x(1187), no gene assigned.
- protein_Cre06.g264200 + protein_Cre14.g619133 → cplx_x(1189)x(1188). cplxForm_x(1189)x(1188), no gene assigned.
- 0.770513 cplx_x(1189)x(1188) → enzyme_SUCDH_q8 [mitochondria]. enzymeForm_SUCDH_q8_m_cplx_x(1189)x(1188), no gene assigned.
- 0.770513 cplx_x(1189)x(1188) → enzyme_SUCDH_q8_m_rev. enzymeForm_SUCDH_q8_m_rev_cplx_x(1189)x(1188), no gene assigned.
- protein_Cre01.g020350 → cplx_x(1190). cplxForm_x(1190), no gene assigned.
- 2.44791 cplx_x(1190) → enzyme_SUCDHm. enzymeForm_SUCDHm_cplx_x(1190), no gene assigned.
- 2.44791 cplx_x(1190) → enzyme_SUCDHm_rev. enzymeForm_SUCDHm_rev_cplx_x(1190), no gene assigned.
- protein_Cre02.g141400 → cplx_x(1191). cplxForm_x(1191), no gene assigned.
- 1.04324 cplx_x(1191) → enzyme_PPCKm. enzymeForm_PPCKm_cplx_x(1191), no gene assigned.
- 1.04324 cplx_x(1191) → enzyme_PPCKm_rev. enzymeForm_PPCKm_rev_cplx_x(1191), no gene assigned.
- 1.04324 cplx_x(1191) → enzyme_PPCK. enzymeForm_PPCK_cplx_x(1191), no gene assigned.
- 1.04324 cplx_x(1191) → enzyme_PPCK_rev. enzymeForm_PPCK_rev_cplx_x(1191), no gene assigned.
- protein_Cre17.g738250 → cplx_x(1192). cplxForm_x(1192), no gene assigned.
- 1.60634 cplx_x(1192) → enzyme_TTCGGDPS. enzymeForm_TTCGGDPS_cplx_x(1192), no gene assigned.
- 1.60634 cplx_x(1192) → enzyme_TTCGGDPS_rev. enzymeForm_TTCGGDPS_rev_cplx_x(1192), no gene assigned.
- protein_Cre05.g240850 → cplx_x(1194). cplxForm_x(1194), no gene assigned.
- 1.01071 cplx_x(1194) → enzyme_AMPMPFL. enzymeForm_AMPMPFL_cplx_x(1194), no gene assigned.
- 1.01071 cplx_x(1194) → enzyme_AMPMPFL_rev. enzymeForm_AMPMPFL_rev_cplx_x(1194), no gene assigned.
- protein_Cre08.g365600 → cplx_x(1195). cplxForm_x(1195), no gene assigned.
- 0.685915 cplx_x(1195) → enzyme_AMPMPPT. enzymeForm_AMPMPPT_cplx_x(1195), no gene assigned.
- 0.685915 cplx_x(1195) → enzyme_AMPMPPT_rev. enzymeForm_AMPMPPT_rev_cplx_x(1195), no gene assigned.
- 0.685915 cplx_x(1195) → enzyme_AMPMPPMT. enzymeForm_AMPMPPMT_cplx_x(1195), no gene assigned.
- 0.685915 cplx_x(1195) → enzyme_AMPMPPMT_rev. enzymeForm_AMPMPPMT_rev_cplx_x(1195), no gene assigned.
- protein_Cre04.g214150 → cplx_x(1196). cplxForm_x(1196), no gene assigned.
- 1.6419 cplx_x(1196) → enzyme_TTS. enzymeForm_TTS_cplx_x(1196), no gene assigned.
- 1.6419 cplx_x(1196) → enzyme_TTS_rev. enzymeForm_TTS_rev_cplx_x(1196), no gene assigned.
- 1.6419 cplx_x(1196) → enzyme_ADPEMTCH. enzymeForm_ADPEMTCH_cplx_x(1196), no gene assigned.
- 1.6419 cplx_x(1196) → enzyme_ADPEMTCH_rev. enzymeForm_ADPEMTCH_rev_cplx_x(1196), no gene assigned.
- protein_Cre06.g255350 → cplx_x(1197). cplxForm_x(1197), no gene assigned.
- 1.9882 cplx_x(1197) → enzyme_MHETK. enzymeForm_MHETK_cplx_x(1197), no gene assigned.
- 1.9882 cplx_x(1197) → enzyme_MHETK_rev. enzymeForm_MHETK_rev_cplx_x(1197), no gene assigned.
- protein_Cre01.g040050 → cplx_x(1198). cplxForm_x(1198), no gene assigned.
- 1.42432 cplx_x(1198) → enzyme_TMDPT. enzymeForm_TMDPT_cplx_x(1198), no gene assigned.
- 1.42432 cplx_x(1198) → enzyme_TMDPT_rev. enzymeForm_TMDPT_rev_cplx_x(1198), no gene assigned.
- 1.42432 cplx_x(1198) → enzyme_THMPPPT. enzymeForm_THMPPPT_cplx_x(1198), no gene assigned.
- 1.42432 cplx_x(1198) → enzyme_THMPPPT_rev. enzymeForm_THMPPPT_rev_cplx_x(1198), no gene assigned.
- protein_Cre13.g582201 → cplx_x(1199). cplxForm_x(1199), no gene assigned.
- 1.81126 cplx_x(1199) → enzyme_TMDPT. enzymeForm_TMDPT_cplx_x(1199), no gene assigned.
- 1.81126 cplx_x(1199) → enzyme_TMDPT_rev. enzymeForm_TMDPT_rev_cplx_x(1199), no gene assigned.
- 1.81126 cplx_x(1199) → enzyme_THMPPPT. enzymeForm_THMPPPT_cplx_x(1199), no gene assigned.
- 1.81126 cplx_x(1199) → enzyme_THMPPPT_rev. enzymeForm_THMPPPT_rev_cplx_x(1199), no gene assigned.
- protein_Cre14.g622700 → cplx_x(1203). cplxForm_x(1203), no gene assigned.
- 1.88877 cplx_x(1203) → enzyme_3PG_pi_thr. enzymeForm_3PG_pi_thr_cplx_x(1203), no gene assigned.
- 1.88877 cplx_x(1203) → enzyme_3PG_pi_thr_rev. enzymeForm_3PG_pi_thr_rev_cplx_x(1203), no gene assigned.
- 1.88877 cplx_x(1203) → enzyme_DHAP_pi_thr. enzymeForm_DHAP_pi_thr_cplx_x(1203), no gene assigned.
- 1.88877 cplx_x(1203) → enzyme_DHAP_pi_thr_rev. enzymeForm_DHAP_pi_thr_rev_cplx_x(1203), no gene assigned.
- 1.88877 cplx_x(1203) → enzyme_G1P_pi [th]. enzymeForm_G1P_pi_th_cplx_x(1203), no gene assigned.
- 1.88877 cplx_x(1203) → enzyme_G1P_pi_th_rev. enzymeForm_G1P_pi_th_rev_cplx_x(1203), no gene assigned.
- 1.88877 cplx_x(1203) → enzyme_G3P_pi_thr. enzymeForm_G3P_pi_thr_cplx_x(1203), no gene assigned.
- 1.88877 cplx_x(1203) → enzyme_G3P_pi_thr_rev. enzymeForm_G3P_pi_thr_rev_cplx_x(1203), no gene assigned.
- 1.88877 cplx_x(1203) → enzyme_G6PA_pi [th]. enzymeForm_G6PA_pi_th_cplx_x(1203), no gene assigned.
- 1.88877 cplx_x(1203) → enzyme_G6PA_pi_th_rev. enzymeForm_G6PA_pi_th_rev_cplx_x(1203), no gene assigned.
- 1.88877 cplx_x(1203) → enzyme_G6PB_pi [th]. enzymeForm_G6PB_pi_th_cplx_x(1203), no gene assigned.
- 1.88877 cplx_x(1203) → enzyme_G6PB_pi_th_rev. enzymeForm_G6PB_pi_th_rev_cplx_x(1203), no gene assigned.
- 1.88877 cplx_x(1203) → enzyme_Tr_G3P(pi)thr_c_chl. enzymeForm_Tr_G3P(pi)thr_c_chl_cplx_x(1203), no gene assigned.
- 1.88877 cplx_x(1203) → enzyme_Tr_G3P(pi)thr_c_chl_rev. enzymeForm_Tr_G3P(pi)thr_c_chl_rev_cplx_x(1203), no gene assigned.
- 1.88877 cplx_x(1203) → enzyme_Tr_PEP(pi)th_c_chl. enzymeForm_Tr_PEP(pi)th_c_chl_cplx_x(1203), no gene assigned.
- 1.88877 cplx_x(1203) → enzyme_Tr_PEP(pi)th_c_chl_rev. enzymeForm_Tr_PEP(pi)th_c_chl_rev_cplx_x(1203), no gene assigned.
- protein_Cre15.g643385 → cplx_x(1204). cplxForm_x(1204), no gene assigned.
- 2.20526 cplx_x(1204) → enzyme_3PG_pi_thr. enzymeForm_3PG_pi_thr_cplx_x(1204), no gene assigned.
- 2.20526 cplx_x(1204) → enzyme_3PG_pi_thr_rev. enzymeForm_3PG_pi_thr_rev_cplx_x(1204), no gene assigned.
- 2.20526 cplx_x(1204) → enzyme_DHAP_pi_thr. enzymeForm_DHAP_pi_thr_cplx_x(1204), no gene assigned.
- 2.20526 cplx_x(1204) → enzyme_DHAP_pi_thr_rev. enzymeForm_DHAP_pi_thr_rev_cplx_x(1204), no gene assigned.
- 2.20526 cplx_x(1204) → enzyme_G1P_pi [th]. enzymeForm_G1P_pi_th_cplx_x(1204), no gene assigned.
- 2.20526 cplx_x(1204) → enzyme_G1P_pi_th_rev. enzymeForm_G1P_pi_th_rev_cplx_x(1204), no gene assigned.
- 2.20526 cplx_x(1204) → enzyme_G3P_pi_thr. enzymeForm_G3P_pi_thr_cplx_x(1204), no gene assigned.
- 2.20526 cplx_x(1204) → enzyme_G3P_pi_thr_rev. enzymeForm_G3P_pi_thr_rev_cplx_x(1204), no gene assigned.
- 2.20526 cplx_x(1204) → enzyme_G6PA_pi [th]. enzymeForm_G6PA_pi_th_cplx_x(1204), no gene assigned.
- 2.20526 cplx_x(1204) → enzyme_G6PA_pi_th_rev. enzymeForm_G6PA_pi_th_rev_cplx_x(1204), no gene assigned.
- 2.20526 cplx_x(1204) → enzyme_G6PB_pi [th]. enzymeForm_G6PB_pi_th_cplx_x(1204), no gene assigned.
- 2.20526 cplx_x(1204) → enzyme_G6PB_pi_th_rev. enzymeForm_G6PB_pi_th_rev_cplx_x(1204), no gene assigned.
- protein_Cre02.g106200 → cplx_x(1200). cplxForm_x(1200), no gene assigned.
- 1.73549 cplx_x(1200) → enzyme_3PG_pi_thr. enzymeForm_3PG_pi_thr_cplx_x(1200), no gene assigned.
- 1.73549 cplx_x(1200) → enzyme_3PG_pi_thr_rev. enzymeForm_3PG_pi_thr_rev_cplx_x(1200), no gene assigned.
- 1.73549 cplx_x(1200) → enzyme_DHAP_pi_thr. enzymeForm_DHAP_pi_thr_cplx_x(1200), no gene assigned.
- 1.73549 cplx_x(1200) → enzyme_DHAP_pi_thr_rev. enzymeForm_DHAP_pi_thr_rev_cplx_x(1200), no gene assigned.
- 1.73549 cplx_x(1200) → enzyme_G1P_pi [th]. enzymeForm_G1P_pi_th_cplx_x(1200), no gene assigned.
- 1.73549 cplx_x(1200) → enzyme_G1P_pi_th_rev. enzymeForm_G1P_pi_th_rev_cplx_x(1200), no gene assigned.
- 1.73549 cplx_x(1200) → enzyme_G3P_pi_thr. enzymeForm_G3P_pi_thr_cplx_x(1200), no gene assigned.
- 1.73549 cplx_x(1200) → enzyme_G3P_pi_thr_rev. enzymeForm_G3P_pi_thr_rev_cplx_x(1200), no gene assigned.
- 1.73549 cplx_x(1200) → enzyme_G6PA_pi [th]. enzymeForm_G6PA_pi_th_cplx_x(1200), no gene assigned.
- 1.73549 cplx_x(1200) → enzyme_G6PA_pi_th_rev. enzymeForm_G6PA_pi_th_rev_cplx_x(1200), no gene assigned.
- 1.73549 cplx_x(1200) → enzyme_G6PB_pi [th]. enzymeForm_G6PB_pi_th_cplx_x(1200), no gene assigned.
- 1.73549 cplx_x(1200) → enzyme_G6PB_pi_th_rev. enzymeForm_G6PB_pi_th_rev_cplx_x(1200), no gene assigned.
- 1.73549 cplx_x(1200) → enzyme_PEPPIth. enzymeForm_PEPPIth_cplx_x(1200), no gene assigned.
- 1.73549 cplx_x(1200) → enzyme_PEPPIth_rev. enzymeForm_PEPPIth_rev_cplx_x(1200), no gene assigned.
- protein_Cre08.g363600 → cplx_x(1201). cplxForm_x(1201), no gene assigned.
- 1.52332 cplx_x(1201) → enzyme_3PG_pi_thr. enzymeForm_3PG_pi_thr_cplx_x(1201), no gene assigned.
- 1.52332 cplx_x(1201) → enzyme_3PG_pi_thr_rev. enzymeForm_3PG_pi_thr_rev_cplx_x(1201), no gene assigned.
- 1.52332 cplx_x(1201) → enzyme_DHAP_pi_thr. enzymeForm_DHAP_pi_thr_cplx_x(1201), no gene assigned.
- 1.52332 cplx_x(1201) → enzyme_DHAP_pi_thr_rev. enzymeForm_DHAP_pi_thr_rev_cplx_x(1201), no gene assigned.
- 1.52332 cplx_x(1201) → enzyme_G1P_pi [th]. enzymeForm_G1P_pi_th_cplx_x(1201), no gene assigned.
- 1.52332 cplx_x(1201) → enzyme_G1P_pi_th_rev. enzymeForm_G1P_pi_th_rev_cplx_x(1201), no gene assigned.
- 1.52332 cplx_x(1201) → enzyme_G3P_pi_thr. enzymeForm_G3P_pi_thr_cplx_x(1201), no gene assigned.
- 1.52332 cplx_x(1201) → enzyme_G3P_pi_thr_rev. enzymeForm_G3P_pi_thr_rev_cplx_x(1201), no gene assigned.
- 1.52332 cplx_x(1201) → enzyme_G6PA_pi [th]. enzymeForm_G6PA_pi_th_cplx_x(1201), no gene assigned.
- 1.52332 cplx_x(1201) → enzyme_G6PA_pi_th_rev. enzymeForm_G6PA_pi_th_rev_cplx_x(1201), no gene assigned.
- 1.52332 cplx_x(1201) → enzyme_G6PB_pi [th]. enzymeForm_G6PB_pi_th_cplx_x(1201), no gene assigned.
- 1.52332 cplx_x(1201) → enzyme_G6PB_pi_th_rev. enzymeForm_G6PB_pi_th_rev_cplx_x(1201), no gene assigned.
- protein_Cre09.g415900 → cplx_x(1202). cplxForm_x(1202), no gene assigned.
- 1.66146 cplx_x(1202) → enzyme_3PG_pi_thr. enzymeForm_3PG_pi_thr_cplx_x(1202), no gene assigned.
- 1.66146 cplx_x(1202) → enzyme_3PG_pi_thr_rev. enzymeForm_3PG_pi_thr_rev_cplx_x(1202), no gene assigned.
- 1.66146 cplx_x(1202) → enzyme_DHAP_pi_thr. enzymeForm_DHAP_pi_thr_cplx_x(1202), no gene assigned.
- 1.66146 cplx_x(1202) → enzyme_DHAP_pi_thr_rev. enzymeForm_DHAP_pi_thr_rev_cplx_x(1202), no gene assigned.
- 1.66146 cplx_x(1202) → enzyme_G1P_pi [th]. enzymeForm_G1P_pi_th_cplx_x(1202), no gene assigned.
- 1.66146 cplx_x(1202) → enzyme_G1P_pi_th_rev. enzymeForm_G1P_pi_th_rev_cplx_x(1202), no gene assigned.
- 1.66146 cplx_x(1202) → enzyme_G3P_pi_thr. enzymeForm_G3P_pi_thr_cplx_x(1202), no gene assigned.
- 1.66146 cplx_x(1202) → enzyme_G3P_pi_thr_rev. enzymeForm_G3P_pi_thr_rev_cplx_x(1202), no gene assigned.
- 1.66146 cplx_x(1202) → enzyme_G6PA_pi [th]. enzymeForm_G6PA_pi_th_cplx_x(1202), no gene assigned.
- 1.66146 cplx_x(1202) → enzyme_G6PA_pi_th_rev. enzymeForm_G6PA_pi_th_rev_cplx_x(1202), no gene assigned.
- 1.66146 cplx_x(1202) → enzyme_G6PB_pi [th]. enzymeForm_G6PB_pi_th_cplx_x(1202), no gene assigned.
- 1.66146 cplx_x(1202) → enzyme_G6PB_pi_th_rev. enzymeForm_G6PB_pi_th_rev_cplx_x(1202), no gene assigned.
- protein_Cre07.g339554 → cplx_x(1205). cplxForm_x(1205), no gene assigned.
- 1.01365 cplx_x(1205) → enzyme_ACCOAth. enzymeForm_ACCOAth_cplx_x(1205), no gene assigned.
- 1.01365 cplx_x(1205) → enzyme_ACCOAth_rev. enzymeForm_ACCOAth_rev_cplx_x(1205), no gene assigned.
- 1.01365 cplx_x(1205) → enzyme_ACCOAtx. enzymeForm_ACCOAtx_cplx_x(1205), no gene assigned.
- 1.01365 cplx_x(1205) → enzyme_ACCOAtx_rev. enzymeForm_ACCOAtx_rev_cplx_x(1205), no gene assigned.
- 1.01365 cplx_x(1205) → enzyme_ACCOAtm. enzymeForm_ACCOAtm_cplx_x(1205), no gene assigned.
- 1.01365 cplx_x(1205) → enzyme_ACCOAtm_rev. enzymeForm_ACCOAtm_rev_cplx_x(1205), no gene assigned.
- 1.01365 cplx_x(1205) → enzyme_Tr_ACCOAth_c_chl. enzymeForm_Tr_ACCOAth_c_chl_cplx_x(1205), no gene assigned.
- 1.01365 cplx_x(1205) → enzyme_Tr_ACCOAth_c_chl_rev. enzymeForm_Tr_ACCOAth_c_chl_rev_cplx_x(1205), no gene assigned.
- protein_Cre17.g713350 → cplx_x(1206). cplxForm_x(1206), no gene assigned.
- 1.18043 cplx_x(1206) → enzyme_AKGMALth. enzymeForm_AKGMALth_cplx_x(1206), no gene assigned.
- 1.18043 cplx_x(1206) → enzyme_AKGMALth_rev. enzymeForm_AKGMALth_rev_cplx_x(1206), no gene assigned.
- 1.18043 cplx_x(1206) → enzyme_MALGLUth. enzymeForm_MALGLUth_cplx_x(1206), no gene assigned.
- 1.18043 cplx_x(1206) → enzyme_MALGLUth_rev. enzymeForm_MALGLUth_rev_cplx_x(1206), no gene assigned.
- protein_Cre06.g286250 → cplx_x(1207). cplxForm_x(1207), no gene assigned.
- 1.8232 cplx_x(1207) → enzyme_AMETt2h. enzymeForm_AMETt2h_cplx_x(1207), no gene assigned.
- 1.8232 cplx_x(1207) → enzyme_AMETt2h_rev. enzymeForm_AMETt2h_rev_cplx_x(1207), no gene assigned.
- 1.8232 cplx_x(1207) → enzyme_AMETt2m. enzymeForm_AMETt2m_cplx_x(1207), no gene assigned.
- 1.8232 cplx_x(1207) → enzyme_AMETt2m_rev. enzymeForm_AMETt2m_rev_cplx_x(1207), no gene assigned.
- protein_Cre10.g456400 → cplx_x(1208). cplxForm_x(1208), no gene assigned.
- 0.947416 cplx_x(1208) → enzyme_ASPNA1th. enzymeForm_ASPNA1th_cplx_x(1208), no gene assigned.
- 0.947416 cplx_x(1208) → enzyme_ASPNA1th_rev. enzymeForm_ASPNA1th_rev_cplx_x(1208), no gene assigned.
- 0.947416 cplx_x(1208) → enzyme_GLUNA1th. enzymeForm_GLUNA1th_cplx_x(1208), no gene assigned.
- 0.947416 cplx_x(1208) → enzyme_GLUNA1th_rev. enzymeForm_GLUNA1th_rev_cplx_x(1208), no gene assigned.
- 0.947416 cplx_x(1208) → enzyme_ASPNA1tm. enzymeForm_ASPNA1tm_cplx_x(1208), no gene assigned.
- 0.947416 cplx_x(1208) → enzyme_ASPNA1tm_rev. enzymeForm_ASPNA1tm_rev_cplx_x(1208), no gene assigned.
- 0.947416 cplx_x(1208) → enzyme_GLUNA1tm. enzymeForm_GLUNA1tm_cplx_x(1208), no gene assigned.
- 0.947416 cplx_x(1208) → enzyme_GLUNA1tm_rev. enzymeForm_GLUNA1tm_rev_cplx_x(1208), no gene assigned.
- protein_Cre06.g264450 → cplx_x(1209). cplxForm_x(1209), no gene assigned.
- 1.25879 cplx_x(1209) → enzyme_ASPth. enzymeForm_ASPth_cplx_x(1209), no gene assigned.
- 1.25879 cplx_x(1209) → enzyme_ASPth_rev. enzymeForm_ASPth_rev_cplx_x(1209), no gene assigned.
- 1.25879 cplx_x(1209) → enzyme_GLUth. enzymeForm_GLUth_cplx_x(1209), no gene assigned.
- 1.25879 cplx_x(1209) → enzyme_GLUth_rev. enzymeForm_GLUth_rev_cplx_x(1209), no gene assigned.
- 1.25879 cplx_x(1209) → enzyme_ASPtx. enzymeForm_ASPtx_cplx_x(1209), no gene assigned.
- 1.25879 cplx_x(1209) → enzyme_ASPtx_rev. enzymeForm_ASPtx_rev_cplx_x(1209), no gene assigned.
- 1.25879 cplx_x(1209) → enzyme_ASPtm. enzymeForm_ASPtm_cplx_x(1209), no gene assigned.
- 1.25879 cplx_x(1209) → enzyme_ASPtm_rev. enzymeForm_ASPtm_rev_cplx_x(1209), no gene assigned.
- 1.25879 cplx_x(1209) → enzyme_GLUtm. enzymeForm_GLUtm_cplx_x(1209), no gene assigned.
- 1.25879 cplx_x(1209) → enzyme_GLUtm_rev. enzymeForm_GLUtm_rev_cplx_x(1209), no gene assigned.
- protein_Cre03.g206800 → cplx_x(1210). cplxForm_x(1210), no gene assigned.
- 1.18845 cplx_x(1210) → enzyme_GALth. enzymeForm_GALth_cplx_x(1210), no gene assigned.
- 1.18845 cplx_x(1210) → enzyme_GALth_rev. enzymeForm_GALth_rev_cplx_x(1210), no gene assigned.
- protein_Cre13.g572200 → cplx_x(1211). cplxForm_x(1211), no gene assigned.
- 1.19304 cplx_x(1211) → enzyme_GLNth. enzymeForm_GLNth_cplx_x(1211), no gene assigned.
- 1.19304 cplx_x(1211) → enzyme_GLNth_rev. enzymeForm_GLNth_rev_cplx_x(1211), no gene assigned.
- 1.19304 cplx_x(1211) → enzyme_ILEth. enzymeForm_ILEth_cplx_x(1211), no gene assigned.
- 1.19304 cplx_x(1211) → enzyme_ILEth_rev. enzymeForm_ILEth_rev_cplx_x(1211), no gene assigned.
- 1.19304 cplx_x(1211) → enzyme_LEUth. enzymeForm_LEUth_cplx_x(1211), no gene assigned.
- 1.19304 cplx_x(1211) → enzyme_LEUth_rev. enzymeForm_LEUth_rev_cplx_x(1211), no gene assigned.
- 1.19304 cplx_x(1211) → enzyme_TRPth. enzymeForm_TRPth_cplx_x(1211), no gene assigned.
- 1.19304 cplx_x(1211) → enzyme_TRPth_rev. enzymeForm_TRPth_rev_cplx_x(1211), no gene assigned.
- 1.19304 cplx_x(1211) → enzyme_TYRth. enzymeForm_TYRth_cplx_x(1211), no gene assigned.
- 1.19304 cplx_x(1211) → enzyme_TYRth_rev. enzymeForm_TYRth_rev_cplx_x(1211), no gene assigned.
- 1.19304 cplx_x(1211) → enzyme_ASNtm. enzymeForm_ASNtm_cplx_x(1211), no gene assigned.
- 1.19304 cplx_x(1211) → enzyme_ASNtm_rev. enzymeForm_ASNtm_rev_cplx_x(1211), no gene assigned.
- 1.19304 cplx_x(1211) → enzyme_ILEtm. enzymeForm_ILEtm_cplx_x(1211), no gene assigned.
- 1.19304 cplx_x(1211) → enzyme_ILEtm_rev. enzymeForm_ILEtm_rev_cplx_x(1211), no gene assigned.
- 1.19304 cplx_x(1211) → enzyme_LEUtm. enzymeForm_LEUtm_cplx_x(1211), no gene assigned.
- 1.19304 cplx_x(1211) → enzyme_LEUtm_rev. enzymeForm_LEUtm_rev_cplx_x(1211), no gene assigned.
- 1.19304 cplx_x(1211) → enzyme_TYRtm. enzymeForm_TYRtm_cplx_x(1211), no gene assigned.
- 1.19304 cplx_x(1211) → enzyme_TYRtm_rev. enzymeForm_TYRtm_rev_cplx_x(1211), no gene assigned.
- 1.19304 cplx_x(1211) → enzyme_GLNtm. enzymeForm_GLNtm_cplx_x(1211), no gene assigned.
- 1.19304 cplx_x(1211) → enzyme_GLNtm_rev. enzymeForm_GLNtm_rev_cplx_x(1211), no gene assigned.
- 1.19304 cplx_x(1211) → enzyme_Tr_GLNt_h_chl. enzymeForm_Tr_GLNt_h_chl_cplx_x(1211), no gene assigned.
- 1.19304 cplx_x(1211) → enzyme_Tr_GLNt_h_chl_rev. enzymeForm_Tr_GLNt_h_chl_rev_cplx_x(1211), no gene assigned.
- protein_Cre14.g617150 → cplx_x(1212). cplxForm_x(1212), no gene assigned.
- 1.04302 cplx_x(1212) → enzyme_GLYCth. enzymeForm_GLYCth_cplx_x(1212), no gene assigned.
- 1.04302 cplx_x(1212) → enzyme_GLYCth_rev. enzymeForm_GLYCth_rev_cplx_x(1212), no gene assigned.
- protein_Cre02.g112000 → cplx_x(1213). cplxForm_x(1213), no gene assigned.
- 1.28103 cplx_x(1213) → enzyme_GLYNA1th. enzymeForm_GLYNA1th_cplx_x(1213), no gene assigned.
- 1.28103 cplx_x(1213) → enzyme_GLYNA1th_rev. enzymeForm_GLYNA1th_rev_cplx_x(1213), no gene assigned.
- 1.28103 cplx_x(1213) → enzyme_SERNA1th. enzymeForm_SERNA1th_cplx_x(1213), no gene assigned.
- 1.28103 cplx_x(1213) → enzyme_SERNA1th_rev. enzymeForm_SERNA1th_rev_cplx_x(1213), no gene assigned.
- 1.28103 cplx_x(1213) → enzyme_THRNA1th. enzymeForm_THRNA1th_cplx_x(1213), no gene assigned.
- 1.28103 cplx_x(1213) → enzyme_THRNA1th_rev. enzymeForm_THRNA1th_rev_cplx_x(1213), no gene assigned.
- 1.28103 cplx_x(1213) → enzyme_ALANA1tx. enzymeForm_ALANA1tx_cplx_x(1213), no gene assigned.
- 1.28103 cplx_x(1213) → enzyme_ALANA1tx_rev. enzymeForm_ALANA1tx_rev_cplx_x(1213), no gene assigned.
- 1.28103 cplx_x(1213) → enzyme_ALANA1tm. enzymeForm_ALANA1tm_cplx_x(1213), no gene assigned.
- 1.28103 cplx_x(1213) → enzyme_ALANA1tm_rev. enzymeForm_ALANA1tm_rev_cplx_x(1213), no gene assigned.
- 1.28103 cplx_x(1213) → enzyme_ASNNA1tm. enzymeForm_ASNNA1tm_cplx_x(1213), no gene assigned.